Pathway: Sulfur cycle - Macrococcus armenti
KEGG pathway mary01320
Organism: Macrococcus armenti (Prokaryotes > Bacteria > Bacilli > Macrococcus)
Genes are placed on KEGG's reference pathway by orthology. The organism may not use every step.
Class: Pathway map

Sulfur is one of the six most common chemical elements CHNOPS that constitute living organisms. This map shows a biogeochemical cycle of sulfur compounds and how different microorganisms are responsible for chemical transformations under different environments including atmospheric, hydrospheric and lithospheric environments. Details of chemical reactions and responsible enzymes are shown in map00920 for Sulfur metabolism. Here chemical transformations are represented by KEGG modules, including sulfur reduction from elemental sulfur to hydrogen sulfide by sulfur-reducing bacteria and archaea, sulfide oxidation from hydrogen sulfide to elemental sulfur by sulfur-oxidizing phototrophs, sulfur oxidataion from thiosulfate to sulfate by sulfur-oxidizing chemotrophs, dissimilatory sulfate reduction by sulfate-reducing bacteria and archaea, and assimilatory sulfate reduction by both prokaryotes and eukaryotes excluding animals.

Reactions
* Hydrogen sulfide => L-Cysteine. O-Acetyl-L-serine + Hydrogen sulfide <=> L-Cysteine + Acetate (R00897, EC 2.5.1.47). Catalysed by cysteine synthase: cysK (LAU42_11370).

Modules complete in this genome
* Cysteine biosynthesis, serine => cysteine (M00021)
